One subsystem of 1333651.0 (lanl/friendlyNets), a genome-scale metabolic model of Bifidobacterium moukalabense: 9 reactions and 8 genes.
The model file names no subsystems; reactions are grouped by the subsystem or pathway that their identifiers have in BiGG, VMH, KEGG or MetaCyc, so a group may be only a fragment of its pathway.

- D-Ribulose + ATP => D-Ribulose5-phosphate + ADP + H+ in the cytosol. ATP:D-ribulose 5-phosphotransferase (EC 2.7.1.16, 2.7.1.47), encoded by WP_137655309.1.
- Xylose <=> D-Lyxulose in the cytosol. D-xylose aldose-ketose-isomerase (EC 5.3.1.5), encoded by WP_003837160.1.
- D-Lyxulose + ATP => D-Xylulose5-phosphate + ADP + H+ in the cytosol. ATP:D-xylulose 5-phosphotransferase (EC 2.7.1.17), encoded by WP_034876940.1.
- L-ribulose-5-phosphate <=> D-Xylulose5-phosphate in the cytosol. L-ribulose-5-phosphate 4-epimerase (EC 5.1.3.4), encoded by WP_137653183.1.
- UTP + Glucose-1-phosphate => UDP-glucose + PPi in the cytosol. UTP:alpha-D-glucose-1-phosphate uridylyltransferase (EC 2.7.7.9), encoded by WP_137656008.1.
- 2-keto-3-deoxygluconate + NAD <=> 2,5-Diketo-3-deoxy-D-gluconate + NADH + H+ in the cytosol. 2-Dehydro-3-deoxy-D-gluconate:NAD+ 5-oxidoreductase (EC 1.1.1.125, 1.1.1.127), encoded by WP_137656331.1.
- L-Lyxitol + NADP <=> NADPH + H+ + L-Arabinose in the cytosol. L-Arabitol:NADP+ 1-oxidoreductase (EC 1.1.1.21), encoded by WP_137655848.1.
- L-Arabinose <=> L-Ribulose in the cytosol. L-Arabinose aldose-ketose-isomerase (EC 5.3.1.4), encoded by WP_137656345.1.
- ATP + L-Ribulose => ADP + H+ + L-ribulose-5-phosphate in the cytosol. ATP:L-ribulose 5-phosphotransferase (EC 2.7.1.16), encoded by WP_137655309.1.

Genes: WP_034876940.1, WP_137653183.1, WP_137655309.1, WP_137656345.1, WP_003837160.1, WP_137656008.1, WP_137656331.1, WP_137655848.1

Subsystem: Pentose and glucuronate interconversions